A KEGG organism pathway
Organism: Arthrobacter sp. Hiyo4 (Prokaryotes > Bacteria > Actinomycetota > Arthrobacter)
Derived from the reference map by orthology, which does not show that the pathway is active here.

## Reaction sequence 1 (genes listed for only part of it)
(1) D-Glucose 1-phosphate => dTDP-glucose. dTTP + D-Glucose 1-phosphate <=> Diphosphate + dTDP-glucose (R02328, EC 2.7.7.24). Catalysed by glucose-1-phosphate thymidylyltransferase: AHiyo4_32200.
(2) dTDP-glucose => dTDP-4-oxo-6-deoxy-D-glucose. Reaction R06513. No gene is listed for this step.
(3) dTDP-4-oxo-6-deoxy-D-glucose <=> dTDP-4-dehydro-beta-L-rhamnose (R06514, EC 5.1.3.13). Catalysed by dTDP-4-dehydrorhamnose 3,5-epimerase/reductase: AHiyo4_32170.
(4) dTDP-4-dehydro-beta-L-rhamnose => dTDP-L-rhamnose. dTDP-L-rhamnose + NADP+ <=> dTDP-4-dehydro-beta-L-rhamnose + NADPH + H+ (R02777, EC 1.1.1.133). Catalysed by dTDP-4-dehydrorhamnose reductase: AHiyo4_32100; dTDP-4-dehydrorhamnose 3,5-epimerase/reductase: AHiyo4_32170.

## Further reactions
- D-Glucose 1-phosphate <=> D-Glucose 6-phosphate (R08639, EC 5.4.2.2). Catalysed by phosphoglucomutase: AHiyo4_02690.
- D-Glucose 6-phosphate <=> 1D-myo-Inositol 3-phosphate (R07324, EC 5.5.1.4). Catalysed by myo-inositol-1-phosphate synthase: AHiyo4_35670.
- 1D-myo-Inositol 3-phosphate => myo-Inositol. 1D-myo-Inositol 3-phosphate + H2O <=> myo-Inositol + Orthophosphate (R01187, EC 3.1.3.25). Catalysed by myo-inositol-1(or 4)-monophosphatase: AHiyo4_09150.
- myo-Inositol => 2,4,6/3,5-Pentahydroxycyclohexanone. myo-Inositol + NAD+ <=> 2,4,6/3,5-Pentahydroxycyclohexanone + NADH + H+ (R01183, EC 1.1.1.18). Catalysed by myo-inositol 2-dehydrogenase / D-chiro-inositol 1-dehydrogenase: AHiyo4_09370, AHiyo4_09520, AHiyo4_09540.
- D-Glucose => D-Glucose 6-phosphate. ATP + D-Glucose <=> ADP + D-Glucose 6-phosphate (R00299, EC 2.7.1.2). Catalysed by glucokinase: AHiyo4_18670.

Name of this pathway: Streptomycin biosynthesis - Arthrobacter sp. Hiyo4
KEGG pathway arty00521
Class: Metabolism > Biosynthesis of other secondary metabolites
